universe_grampos (cdanielmachado/carveme): Amino Acid Metabolism
Organism: an organism or community that the file does not name
79 reactions.
The model file names no subsystems; reactions are grouped by the subsystem or pathway that their identifiers have in BiGG, VMH, KEGG or MetaCyc, so a group may be only a fragment of its pathway.

1. 2-Acetolactate methylmutase
   (S)-2-Acetolactate => 2-Oxo-3-hydroxyisovalerate  (cytosol)

2. (R)-2,3-Dihydroxy-3-methylbutanoate:NADP+ oxidoreductase
   (R)-2,3-Dihydroxy-3-methylbutanoate + NADP+ <=> 2-Oxo-3-hydroxyisovalerate + H+ + NADPH  (cytosol)

3. 2 hydroxy 3 methylbutanoate dehydrogenase
   3-Methyl-2-oxobutanoate + H+ + NADH <=> 2 hydroxy 3 methyl butanoate + NAD+  (cytosol)

4. 2 hydroxy 3 methylpentanoate dehydrogenase
   (S)-3-Methyl-2-oxopentanoate + H+ + NADH <=> 2 hydroxy 3 methyl pentanoate + NAD+  (cytosol)

5. 2 methylbutanal dehydrogenase acid forming
   2 methylbutyraldehyde + H2O + NAD+ <=> 2 methyl butanoic acid + 2 H+ + NADH  (cytosol)

6. 2 methylbutanoic acid transport H symport
   2 methyl butanoic acid [cytosol] + H+ [cytosol] <=> 2 methyl butanoic acid [extracellular space] + H+ [extracellular space]

7. Acetolactate synthase, EC 2.2.1.6
   (S)-2-Acetolactate + Thiamine diphosphate <=> Hydroxy ethyl Thiamin diphosphate + Pyruvate  (cytosol)

8. O3-Acetyl-L-serine acetate-lyase (adding hydrogen sulfide)
   O-Acetyl-L-serine + Reduced thioredoxin + Thiosulfate => Acetate + L-Cysteine + Sulfite + Oxidized thioredoxin + H+  (cytosol)

9. Aspartate transaminase
   2-Oxoglutarate + L-Cysteine => L-Glutamate + Mercaptopyruvate  (cytosol)

10. Acetyldiaminopimelate transaminase
   2-Oxoglutarate + N6 Acetyl LL 2 6 diaminoheptanedioate + H+ <=> N Acetyl L 2 amino 6 oxopimelate + L-Glutamate  (cytosol)

11. Aminopeptidase
   Ala L glu L + H2O <=> L-Alanine + L-Glutamate  (cytosol)

12. L-alanine dehydrogenase, EC 1.4.1.1
   L-Alanine + H2O + NAD+ => H+ + NADH + Ammonium + Pyruvate  (cytosol)

13. Aminopeptidase
   Ala-Gln + H2O <=> L-Alanine + L-Glutamine  (cytosol)

14. Aminopeptidase
   Ala L asp L + H2O <=> L-Alanine + L-Aspartate  (cytosol)

15. Aminopeptidase
   H2O + H+ + Met L ala L C8H16N2O3S <=> L-Alanine + L-Methionine  (cytosol)

16. Aminopeptidase
   Ala-L-Thr-L + H2O <=> L-Alanine + L-Threonine  (cytosol)

17. Aminopeptidase
   L-alanylglycine + H2O <=> L-Alanine + Glycine  (cytosol)

18. Aminopeptidase
   Ala-Leu + H2O <=> L-Alanine + L-Leucine  (cytosol)

19. Aminopeptidase
   Ala-His + H2O <=> L-Alanine + L-Histidine  (cytosol)

20. Gly-Leu aminopeptidase
   Gly-Leu + H2O <=> Glycine + L-Leucine + H+  (cytosol)

21. Aminopeptidase
   Gly asn L + H2O <=> L-Asparagine + Glycine  (cytosol)

22. Aminopeptidase
   Gly asp L + H2O <=> L-Aspartate + Glycine  (cytosol)

23. Argininosuccinate synthase, reversible
   L-Aspartate + ATP + L-Citrulline => AMP + N(omega)-(L-Arginino)succinate + Diphosphate + H+  (cytosol)

24. L-Aspartate 2-oxoglutarate aminotransferase
   L-Arogenate + Oxaloacetate <=> L-Aspartate + Prephenate + H+  (cytosol)

25. Aminopeptidase
   Gly-Gln + H2O <=> L-Glutamine + Glycine  (cytosol)

26. Carbamoyl-phosphate synthase (glutamine-hydrolysing)
   2 ATP + L-Glutamine + H2O + Bicarbonate => 2 ADP + Carbamoyl phosphate + L-Glutamate + 2 H+ + Phosphate  (cytosol)

27. Ornithine carbamoyltransferase
   Carbamoyl phosphate + Ornithine <=> L-Citrulline + H+ + Phosphate  (cytosol)

28. Aminopeptidase
   Gly glu L + H2O <=> L-Glutamate + Glycine  (cytosol)

29. Ornithine transacetylase, EC 2.3.1.35
   N2-Acetyl-L-ornithine + L-Glutamate <=> N-Acetyl-L-glutamate + Ornithine  (cytosol)

30. Acetylglutamate kinase
   N-Acetyl-L-glutamate + ATP => N-Acetyl-L-glutamyl 5-phosphate + ADP  (cytosol)

31. Ornithine cyclodeaminase
   Ornithine => Ammonium + L-Proline  (cytosol)

32. Proline oxidase (L-proline, NADP), EC 1.5.1.2
   NADP+ + L-Proline => 1-Pyrroline-5-carboxylate + 2 H+ + NADPH  (cytosol)

33. Pyrroline-5-carboxylate reductas (NAD)
   1-Pyrroline-5-carboxylate + 2 H+ + NADH => NAD+ + L-Proline  (cytosol)

34. Pyrroline-5-carboxylate reductas (NADP)
   1-Pyrroline-5-carboxylate + 2 H+ + NADPH => NADP+ + L-Proline  (cytosol)

35. Aminopeptidase
   Gly-Met + H2O <=> Glycine + L-Methionine  (cytosol)

36. Gly-Cys aminopeptidase
   Gly-Cys + H2O <=> L-Cysteine + Glycine + H+  (cytosol)

37. Gly-Phe aminopeptidase
   Gly-Phe + H2O <=> Glycine + L-Phenylalanine + H+  (cytosol)

38. Gly-Try aminopeptidase
   Gly-Tyr + H2O <=> Glycine + L-Tyrosine + H+  (cytosol)

39. Pyridoxal-5-phosphate synthase
   Glyceraldehyde 3-phosphate + L-Glutamine + Alpha-D-Ribose 5-phosphate => L-Glutamate + 3 H2O + H+ + Phosphate + Pyridoxal 5'-phosphate  (cytosol)

40. Pyridoxal-5-phosphate synthase
   Glyceraldehyde 3-phosphate + L-Glutamine + D-Ribulose 5-phosphate => L-Glutamate + 3 H2O + H+ + Phosphate + Pyridoxal 5'-phosphate  (cytosol)

41. Phospho-threonine phosphatase
   H2O + L-Threonine O-3-phosphate <=> Phosphate + L-Threonine  (cytosol)

42. Threonine phosphotransferase
   O-Phospho-L-serine + L-Threonine => L-Serine + L-Threonine O-3-phosphate  (cytosol)

43. Aminopeptidase
   Gly pro L C7H12N2O3 + H2O => Glycine + H+ + L-Proline  (cytosol)

44. Aminopeptidase
   H2O + Proline-histidine-glutamine tripeptide => L-Glutamate + L-Histidine + L-Proline  (cytosol)

45. Aminopeptidase
   H2O + Lysine-glutamine-glycine tripeptide => L-Glutamate + Glycine + L-Lysine  (cytosol)

46. Aminopeptidase
   Glycine-glycine-glutamine tripeptide + H2O => L-Glutamine + 2 Glycine  (cytosol)

47. Aminopeptidase
   H2O + Serine-glutamine-glycine tripeptide => L-Glutamate + Glycine + L-Serine  (cytosol)

48. Aspartate-semialdehyde dehydrogenase
   4-Phospho-L-aspartate + NADPH + H+ <=> L-Aspartate 4-semialdehyde + NADP+ + Phosphate  (cytosol)

49. Carboxyspermidine dehydrogenase, EC 1.5.1.43
   L-Aspartate 4-semialdehyde + H+ + NADPH + Putrescine => Carboxyspermidine + H2O + NADP+  (cytosol)

50. Carboxynorspermidine decarboxylase, EC 4.1.1.96
   Carboxyspermidine + H+ => CO2 + Spermidine  (cytosol)

51. 3',5'-bisphosphate nucleotidase
   H2O + Adenosine 3',5'-bisphosphate => AMP + Phosphate  (cytosol)

52. Cystathionine gamma-lyase
   O-Acetyl-L-serine + L-Homocysteine => Acetate + L-Cystathionine + H+  (cytosol)

53. 3-deoxy-D-arabino-heptulosonate 7-phosphate synthetase
   D-Erythrose 4-phosphate + H2O + Phosphoenolpyruvate => 2-Dehydro-3-deoxy-D-arabino-heptonate 7-phosphate + Phosphate  (cytosol)

54. 3-dehydroquinate synthase
   2-Dehydro-3-deoxy-D-arabino-heptonate 7-phosphate => 3-Dehydroquinate + Phosphate  (cytosol)

55. Homocitrate synthase
   Acetyl-CoA + 2-Oxoglutarate + H2O + 2 H+ => CoA + 2 Hydroxybutane 1 2 4 tricarboxylate C7H7O7  (cytosol)

56. Histidinol-phosphatase
   H2O + L-Histidinol phosphate => L-Histidinol + Phosphate  (cytosol)

57. L-Histidinol NAD oxidoreductase
   L-Histidinol + NAD+ => H+ + L-Histidinal + NADH  (cytosol)

58. L-Histidinal NAD oxidoreductase
   H2O + L-Histidinal + NAD+ => 2 H+ + L-Histidine + NADH  (cytosol)

59. Homoserine kinase
   ATP + L-Homoserine => ADP + O-Phospho-L-homoserine + H+  (cytosol)

60. Threonine synthase
   H2O + O-Phospho-L-homoserine => Phosphate + L-Threonine  (cytosol)

61. 3-isopropylmalate dehydrogenase
   3-Carboxy-2-hydroxy-4-methylpentanoate + NAD+ => (2S)-2-isopropyl-3-oxosuccinate + H+ + NADH  (cytosol)

62. (2S)-2-isopropyl-3-oxosuccinate decarboxylation (spontaneous)
   (2S)-2-isopropyl-3-oxosuccinate + H+ => 4-Methyl-2-oxopentanoate + CO2  (cytosol)

63. LL-diaminopimelate aminotransferase, EC 2.6.1.83
   LL-2,6-Diaminoheptanedioate + 2-Oxoglutarate => L-Glutamate + H2O + H+ + 2,3,4,5-Tetrahydrodipicolinate  (cytosol)

64. 5-methyltetrahydropteroyltriglutamate methyltransferase
   S-Adenosyl-L-homocysteine + H+ + 5 Methyltetrahydropteroyltri L glutamate C25H36N8O12 <=> S-Adenosyl-L-methionine + Tetrahydropteroyltri L glutamate C24H34N8O12  (cytosol)

65. Phenylpyruvate oxidation chemical
   O2 + Phenylpyruvate => Benzaldehyde + H+ + Oxalate  (cytosol)

66. Phosphoribosyl-ATP pyrophosphatase
   H2O + 1-(5-Phosphoribosyl)-ATP => Diphosphate + 1-(5-Phosphoribosyl)-AMP + H+  (cytosol)

67. Phosphoserine phosphatase (L-serine)
   H2O + O-Phospho-L-serine => Phosphate + L-Serine  (cytosol)

68. 2 oxobutanoyl coa phosphotransacetylation
   2-Methylbutanoyl-CoA + Phosphate => 2 methylbutanoyl p + CoA  (cytosol)

69. 2 methylbutanoyl p acyl kinase
   2 methylbutanoyl p + ADP => 2 methyl butanoic acid + ATP  (cytosol)

70. Isovaleryl coa phosphotransacetylation
   Isovaleryl-CoA + Phosphate => CoA + Isovaleryl phosphate  (cytosol)

71. Isovaleryl p acyl kinase
   ADP + Isovaleryl phosphate => 3 methylbutanoic acid + ATP  (cytosol)

72. Isobutyryl phosphotransacetylase
   Isobutyryl-CoA + Phosphate => CoA + Isobutyryl phosphate  (cytosol)

73. Isobutyryl p acyl kinase
   ADP + Isobutyryl phosphate => 2 methylpropanoic acid + ATP  (cytosol)

74. 2 methylpropanoic acid transport H symport
   2 methylpropanoic acid [cytosol] + H+ [cytosol] <=> 2 methylpropanoic acid [extracellular space] + H+ [extracellular space]

75. PUTA3, EC 1.2.1.88, 1.5.1.12
   L-Glutamate 5-semialdehyde + H2O + NAD+ => L-Glutamate + 2 H+ + NADH  (cytosol)

76. Shikimate kinase
   ATP + Shikimate => ADP + Shikimate 5-phosphate + H+  (cytosol)

77. 3-phosphoshikimate 1-carboxyvinyltransferase
   Phosphoenolpyruvate + Shikimate 5-phosphate <=> 5-O-(1-Carboxyvinyl)-3-phosphoshikimate + Phosphate  (cytosol)

78. Chorismate synthase
   5-O-(1-Carboxyvinyl)-3-phosphoshikimate => Chorismate + Phosphate  (cytosol)

79. Phosphoserine:homoserine phosphotransferase
   L-Homoserine + O-Phospho-L-serine => O-Phospho-L-homoserine + L-Serine  (cytosol)